One subsystem of Path2Models BMID000000140366, a genome-scale metabolic model of Shewanella amazonensis (strain ATCC BAA-1098 / SB2B): 1 reaction.
The model assigns no subsystems; reactions are grouped by the KEGG pathway of their KEGG reaction, so a group may be only a fragment of its pathway. Arrows are two-way because the pipeline did not curate directions.

1. urea-1-carboxylate amidohydrolase, EC 3.5.1.54
   3 H(+) + urea-1-carboxylate + H2O <-> 2 CO(2) + 2 NH4(+)  (intracellular)

Subsystem: Atrazine degradation